One subsystem of bin1 (pavan-kumar-s/community_modelling), a genome-scale metabolic model of an organism or community that the file does not name: 82 reactions and 6 genes.

1. 3-sn-phosphatidate phosphohydrolase, EC 3.1.3.4
   H2O + Sphinganine 1-phosphate -> Phosphate + Sphinganine  (cytosol)
   Genes: NODE_1_671867_672616
   KEGG R06520; MetaNetX MNXR104280

2. 3-sn-phosphatidate phosphohydrolase, EC 3.1.3.4
   H2O + Sphingosine 1-phosphate -> Phosphate + H+ + Sphingoid  (cytosol)
   Genes: NODE_1_671867_672616
   KEGG R06521; MetaNetX MNXR110318

3. 3-sn-phosphatidate phosphohydrolase, EC 3.1.3.4
   H2O + Ceramide phosphate -> Phosphate + H+ + Ceramide  (cytosol)
   Genes: NODE_1_671867_672616
   KEGG R06522; MetaNetX MNXR110319

4. Plasmenylcholine 2-acylhydrolase, EC 3.1.1.4
   H2O + Plasmenylcholine <-> H+ + 1-Alkenylglycerophosphocholine + Alkanate  (cytosol)
   Genes: NODE_32_56561_57385 or NODE_43_31233_30364
   KEGG R03107; MetaNetX MNXR107951

5. Plasmenylcholine 2-acylhydrolase, EC 3.1.1.4
   H2O + Plasmenylcholine <-> H+ + Carboxylic acid + 1-Alkenylglycerophosphocholine  (cytosol)
   Genes: NODE_32_56561_57385 or NODE_43_31233_30364
   KEGG R03107; MetaNetX MNXR107951

6. Phosphatidylcholine 2-acylhydrolase, EC 3.1.1.4
   H2O + Lecithin <-> H+ + Carboxylic acid + 2-Lysolecithin  (cytosol)
   Genes: NODE_32_56561_57385 or NODE_43_31233_30364
   KEGG R01313, R01315; MetaNetX MNXR106918

7. Plasmenylethanolamine 2-acylhydrolase, EC 3.1.1.4
   H2O + Plasmenylethanolamine <-> H+ + Carboxylic acid + 1-Alkenylglycerophosphoethanolamine  (cytosol)
   Genes: NODE_32_56561_57385 or NODE_43_31233_30364
   KEGG R07379; MetaNetX MNXR111036

8. Plasmanylcholine 2-acylhydrolase, EC 3.1.1.4
   H2O + 1-Radyl-2-acyl-sn-glycero-3-phosphocholine <-> H+ + Carboxylic acid + 1-Alkyl-sn-glycero-3-phosphocholine  (cytosol)
   Genes: NODE_32_56561_57385 or NODE_43_31233_30364
   MetaNetX MNXR111044

9. 1-Alkyl-2-acyl-sn-glycero-3-phosphate phosphohydrolase, EC 3.1.3.4
   H2O + 2-Acyl-1-alkyl-sn-glycero-3-phosphate -> Phosphate + H+ + 1-Alkyl-2-acylglycerol  (cytosol)
   Genes: NODE_1_671867_672616
   KEGG R04162; MetaNetX MNXR108700

10. rxn07266, EC 2.7.8.2, 2.7.8.16
   CDPcholine + 1-Alkyl-2-acylglycerol <-> H+ + CMP + 1-Radyl-2-acyl-sn-glycero-3-phosphocholine  (cytosol)
   MetaNetX MNXR95531

11. CDP-choline:1-alkyl-2-acetylglycerol cholinephosphotransferase, EC 2.7.8.2, 2.7.8.16
   CDPcholine + 1-Alkyl-2-acetyl-sn-glycerol <-> H+ + CMP + 2-Acetyl-1-alkyl-sn-glycero-3-phosphocholine  (cytosol)
   KEGG R04321; MetaNetX MNXR108810

12. Phospholipase A2 (phosphatidylethanolamine, n-C12:0) (periplasm), EC 3.1.1.4
   H2O + phosphatidylethanolamine didodecanoyl -> H+ + ddca + 1-Acyl-sn-glycero-3-phosphoethanolamine dodecanoyl  (cytosol)
   Genes: NODE_32_56561_57385 or NODE_43_31233_30364

13. Phospholipase A2 (phosphatidylethanolamine, n-C14:0) (periplasm), EC 3.1.1.4
   H2O + phosphatidylethanolamine ditetradecanoyl -> H+ + Myristic acid + 1-Acyl-sn-glycero-3-phosphoethanolamine tetradecanoyl  (cytosol)
   Genes: NODE_32_56561_57385 or NODE_43_31233_30364

14. Phospholipase A2 (phosphatidylethanolamine, n-C14:1) (periplasm), EC 3.1.1.4
   H2O + phosphatidylethanolamine ditetradec-7-enoyl -> H+ + tetradecenoate + 1-Acyl-sn-glycero-3-phosphoethanolamine tetradec-7-enoyl  (cytosol)
   Genes: NODE_32_56561_57385 or NODE_43_31233_30364

15. Phospholipase A2 (phosphatidylethanolamine, n-C16:0) (periplasm), EC 3.1.1.4
   H2O + phosphatidylethanolamine dihexadecanoyl -> H+ + Palmitate + 1-Acyl-sn-glycero-3-phosphoethanolamine hexadecanoyl  (cytosol)
   Genes: NODE_32_56561_57385 or NODE_43_31233_30364

16. Phospholipase A2 (phosphatidylethanolamine, n-C16:1) (periplasm), EC 3.1.1.4
   H2O + phosphatidylethanolamine dihexadec-9enoyl -> H+ + hexadecenoate + 1-Acyl-sn-glycero-3-phosphoethanolamine hexadec-9-enoyl  (cytosol)
   Genes: NODE_32_56561_57385 or NODE_43_31233_30364

17. Phospholipase A2 (phosphatidylethanolamine, n-C18:1) (periplasm), EC 3.1.1.4
   H2O + phosphatidylethanolamine dioctadec-11-enoyl -> H+ + octadecenoate + L-2-Lysophosphatidylethanolamine  (cytosol)
   Genes: NODE_32_56561_57385 or NODE_43_31233_30364

18. Phospholipase A2 (phosphatidylglycerol, n-C12:0) (periplasm), EC 3.1.1.4
   H2O + Phosphatidylglycerol didodecanoyl -> H+ + ddca + 1-Acyl-sn-glycero-3-phosphoglycerol dodecanoyl  (cytosol)
   Genes: NODE_32_56561_57385 or NODE_43_31233_30364

19. Phospholipase A2 (phosphatidylglycerol, n-C14:0) (periplasm), EC 3.1.1.4
   H2O + Phosphatidylglycerol ditetradecanoyl -> H+ + Myristic acid + 1-Acyl-sn-glycero-3-phosphoglycerol tetradecanoyl  (cytosol)
   Genes: NODE_32_56561_57385 or NODE_43_31233_30364

20. Phospholipase A2 (phosphatidylglycerol, n-C14:1) (periplasm), EC 3.1.1.4
   H2O + Phosphatidylglycerol ditetradec-7-enoyl -> H+ + tetradecenoate + 1-Acyl-sn-glycero-3-phosphoglycerol tetradec-7-enoyl  (cytosol)
   Genes: NODE_32_56561_57385 or NODE_43_31233_30364

21. Phospholipase A2 (phosphatidylglycerol, n-C16:0) (periplasm), EC 3.1.1.4
   H2O + Phosphatidylglycerol dihexadecanoyl -> H+ + Palmitate + 1-Acyl-sn-glycero-3-phosphoglycerol hexadecanoyl  (cytosol)
   Genes: NODE_32_56561_57385 or NODE_43_31233_30364

22. Phospholipase A2 (phosphatidylglycerol, n-C16:1) (periplasm), EC 3.1.1.4
   H2O + Phosphatidylglycerol dihexadec-9-enoyl -> H+ + hexadecenoate + 1-Acyl-sn-glycero-3-phosphoglycerol hexadec-9-enoyl  (cytosol)
   Genes: NODE_32_56561_57385 or NODE_43_31233_30364

23. Phospholipase A2 (phosphatidylglycerol, n-C18:0) (periplasm), EC 3.1.1.4
   H2O + Phosphatidylglycerol dioctadecanoyl -> H+ + ocdca + 1-Acyl-sn-glycero-3-phosphoglycerol octadecanoyl  (cytosol)
   Genes: NODE_32_56561_57385 or NODE_43_31233_30364

24. Phospholipase A2 (phosphatidylglycerol, n-C18:1) (periplasm), EC 3.1.1.4
   H2O + Phosphatidylglycerol dioctadec-11-enoyl -> H+ + octadecenoate + 1-Acyl-sn-glycero-3-phosphoglycerol octadec-11-enoyl  (cytosol)
   Genes: NODE_32_56561_57385 or NODE_43_31233_30364

25. phosphatidate phosphatase, EC 3.1.3.4
   H2O + (2R)-2,3-bis(hexadecanoyloxy)propyl phosphate -> Phosphate + (2S)-3-hydroxypropane-1,2-diyl dihexadecanoate  (cytosol)
   Genes: NODE_1_671867_672616

26. CDP-choline:1,2-diacyl-sn-glycerol cholinephosphotransferase, EC 2.7.8.2, 2.7.8.16
   CDPcholine + 1,2-Diacyl-sn-glycerol -> H+ + CMP + Lecithin  (cytosol)
   KEGG R01321; MetaNetX MNXR106923

27. 1,2-Diacyl-sn-glycerol 3-phosphate phosphohydrolase, EC 3.1.3.4
   H2O + 1,2-diacyl-sn-glycerol 3-phosphate -> Phosphate + H+ + 1,2-Diacyl-sn-glycerol  (cytosol)
   Genes: NODE_1_671867_672616
   KEGG R02239; MetaNetX MNXR107398

28. CMP-N-trimethyl-2-aminoethylphosphonate:1,2-diacylglycerol cholinephosphotransferase, EC 2.7.8.2, 2.7.8.16
   1,2-Diacyl-sn-glycerol + CMP-2-trimethylaminoethylphosphonate <-> H+ + CMP + Diacylglyceryl-2-trimethylaminoethylphosphonate  (cytosol)
   KEGG R04922; MetaNetX MNXR109221

29. Acyl-CoA:2-acyl-sn-glycerol-3-phosphate O-acyltransferase, EC 2.3.1.51
   Acyl-CoA + 2-Acyl-sn-glycerol 3-phosphate -> H+ + CoA + 1,2-diacyl-sn-glycerol 3-phosphate  (cytosol)
   Genes: NODE_2_502499_501771
   KEGG R02242; MetaNetX MNXR107401

30. Acyl-CoA:sn-glycerol-3-phosphate 2-O-acyltransferase, EC 2.3.1.15
   Glycerol-3-phosphate + Acyl-CoA -> CoA + 2-Acyl-sn-glycerol 3-phosphate  (cytosol)
   Genes: NODE_2_530012_530599 or NODE_7_41924_39516
   KEGG R06872; MetaNetX MNXR110603

31. 1-tetradecanoyl-sn-glycerol 3-phosphate O-acyltransferase (n-C12:0), EC 2.3.1.51
   H+ + Dodecanoyl-ACP + 1-dodecanoyl-sn-glycerol 3-phosphate -> ACP + 1,2-didodecanoyl-sn-glycerol 3-phosphate  (cytosol)
   Genes: NODE_2_502499_501771

32. 1-tetradecanoyl-sn-glycerol 3-phosphate O-acyltransferase (n-C14:0), EC 2.3.1.51
   H+ + Myristoyl-ACP + 1-tetradecanoyl-sn-glycerol 3-phosphate <-> ACP + 1,2-ditetradecanoyl-sn-glycerol 3-phosphate  (cytosol)
   Genes: NODE_2_502499_501771
   MetaNetX MNXR120588

33. glycerol-3-phosphate acyltransferase (C14:0), EC 2.3.1.15
   Glycerol-3-phosphate + Myristoyl-ACP <-> ACP + 1-tetradecanoyl-sn-glycerol 3-phosphate  (cytosol)
   Genes: NODE_2_530012_530599 or NODE_7_41924_39516
   MetaNetX MNXR120583

34. myristoyl-1-acylglycerol-3-phosphate O-acyltransferase, EC 2.3.1.51
   H+ + Myristoyl-CoA + 1-tetradecanoyl-sn-glycerol 3-phosphate -> CoA + 1,2-ditetradecanoyl-sn-glycerol 3-phosphate  (cytosol)
   Genes: NODE_2_502499_501771
   MetaNetX MNXR120587

35. Phosphatidate phosphatase (n-C14:0), EC 3.1.3.4
   H2O + 1,2-ditetradecanoyl-sn-glycerol 3-phosphate -> Phosphate + H+ + 1,2-Diacyl-sn-glycerol ditetradecanoyl  (cytosol)
   Genes: NODE_1_671867_672616

36. Phospholipase A2 (phosphatidate, n-C14:0) (periplasm), EC 3.1.1.4
   H2O + 1,2-ditetradecanoyl-sn-glycerol 3-phosphate -> 2 H+ + Myristic acid + 1-tetradecanoyl-sn-glycerol 3-phosphate  (cytosol)
   Genes: NODE_32_56561_57385 or NODE_43_31233_30364

37. Phosphatidate phosphatase (n-C12:0), EC 3.1.3.4
   H2O + 1,2-didodecanoyl-sn-glycerol 3-phosphate -> Phosphate + H+ + 1,2-Diacyl-sn-glycerol didodecanoyl  (cytosol)
   Genes: NODE_1_671867_672616

38. Phospholipase A2 (phosphatidate, n-C12:0) (periplasm), EC 3.1.1.4
   H2O + 1,2-didodecanoyl-sn-glycerol 3-phosphate -> 2 H+ + ddca + 1-dodecanoyl-sn-glycerol 3-phosphate  (cytosol)
   Genes: NODE_32_56561_57385 or NODE_43_31233_30364

39. 1-tetradec-7-enoyl-sn-glycerol 3-phosphate O-acyltransferase (n-C14:1), EC 2.3.1.51
   Tetradecenoyl-ACP + 1-tetradec-7-enoyl-sn-glycerol 3-phosphate -> ACP + 1,2-ditetradec-7-enoyl-sn-glycerol 3-phosphate  (cytosol)
   Genes: NODE_2_502499_501771

40. Phosphatidate phosphatase (n-C14:1), EC 3.1.3.4
   H2O + 1,2-ditetradec-7-enoyl-sn-glycerol 3-phosphate -> Phosphate + H+ + 1,2-Diacyl-sn-glycerol ditetradec-7-enoyl  (cytosol)
   Genes: NODE_1_671867_672616

41. Phospholipase A2 (phosphatidate, n-C14:1) (periplasm), EC 3.1.1.4
   H2O + 1,2-ditetradec-7-enoyl-sn-glycerol 3-phosphate -> H+ + 1-tetradec-7-enoyl-sn-glycerol 3-phosphate + tetradecenoate  (cytosol)
   Genes: NODE_32_56561_57385 or NODE_43_31233_30364

42. 1-hexadecanoyl-sn-glycerol 3-phosphate O-acyltransferase (n-C16:0), EC 2.3.1.51
   Palmitoyl-ACP + 1-hexadecanoyl-sn-glycerol 3-phosphate -> ACP + 1,2-dihexadecanoyl-sn-glycerol 3-phosphate  (cytosol)
   Genes: NODE_2_502499_501771

43. Phosphatidate phosphatase (n-C16:0), EC 3.1.3.4
   H2O + 1,2-dihexadecanoyl-sn-glycerol 3-phosphate -> Phosphate + H+ + 1,2-Diacyl-sn-glycerol dihexadecanoyl  (cytosol)
   Genes: NODE_1_671867_672616

44. Phospholipase A2 (phosphatidate, n-C16:0) (periplasm), EC 3.1.1.4
   H2O + 1,2-dihexadecanoyl-sn-glycerol 3-phosphate -> H+ + Palmitate + 1-hexadecanoyl-sn-glycerol 3-phosphate  (cytosol)
   Genes: NODE_32_56561_57385 or NODE_43_31233_30364

45. glycerol-3-phosphate: acyl-coa acyltransferase (16:0), EC 2.3.1.15
   CoA + 1-hexadecanoyl-sn-glycerol 3-phosphate -> H+ + Glycerol-3-phosphate + Palmitoyl-CoA  (cytosol)
   Genes: NODE_2_530012_530599 or NODE_7_41924_39516

46. glycerol-3-phosphate acyltransferase (C12:0), EC 2.3.1.15
   Glycerol-3-phosphate + Dodecanoyl-ACP -> ACP + 1-dodecanoyl-sn-glycerol 3-phosphate  (cytosol)
   Genes: NODE_2_530012_530599 or NODE_7_41924_39516

47. glycerol-3-phosphate acyltransferase (C14:1), EC 2.3.1.15
   H+ + Glycerol-3-phosphate + Tetradecenoyl-ACP -> ACP + 1-tetradec-7-enoyl-sn-glycerol 3-phosphate  (cytosol)
   Genes: NODE_2_530012_530599 or NODE_7_41924_39516

48. glycerol-3-phosphate acyltransferase (C16:0), EC 2.3.1.15
   H+ + Glycerol-3-phosphate + Palmitoyl-ACP -> ACP + 1-hexadecanoyl-sn-glycerol 3-phosphate  (cytosol)
   Genes: NODE_2_530012_530599 or NODE_7_41924_39516

49. palmitoyl-1-acylglycerol-3-phosphate O-acyltransferase, EC 2.3.1.51
   Palmitoyl-CoA + 1-hexadecanoyl-sn-glycerol 3-phosphate -> CoA + 1,2-dihexadecanoyl-sn-glycerol 3-phosphate  (cytosol)
   Genes: NODE_2_502499_501771

50. glycerol-3-phosphate acyltransferase (C16:1), EC 2.3.1.15
   H+ + Glycerol-3-phosphate + Hexadecenoyl-ACP -> ACP + 1-hexadec-9-enoyl-sn-glycerol 3-phosphate  (cytosol)
   Genes: NODE_2_530012_530599 or NODE_7_41924_39516

51. 1-hexadec-7-enoyl-sn-glycerol 3-phosphate O-acyltransferase (n-C16:1), EC 2.3.1.51
   Hexadecenoyl-ACP + 1-hexadec-9-enoyl-sn-glycerol 3-phosphate -> ACP + 1,2-dihexadec-9-enoyl-sn-glycerol 3-phosphate  (cytosol)
   Genes: NODE_2_502499_501771

52. Phosphatidate phosphatase (n-C16:1), EC 3.1.3.4
   H2O + 1,2-dihexadec-9-enoyl-sn-glycerol 3-phosphate -> Phosphate + H+ + 1,2-Diacyl-sn-glycerol dihexadec-9-enoyl  (cytosol)
   Genes: NODE_1_671867_672616

53. Phospholipase A2 (phosphatidate, n-C16:1) (periplasm), EC 3.1.1.4
   H2O + 1,2-dihexadec-9-enoyl-sn-glycerol 3-phosphate -> H+ + 1-hexadec-9-enoyl-sn-glycerol 3-phosphate + hexadecenoate  (cytosol)
   Genes: NODE_32_56561_57385 or NODE_43_31233_30364

54. glycerol-3-phosphate acyltransferase (C18:0), EC 2.3.1.15
   Glycerol-3-phosphate + Octadecanoyl-ACP -> ACP + 1-octadecanoyl-sn-glycerol 3-phosphate  (cytosol)
   Genes: NODE_2_530012_530599 or NODE_7_41924_39516

55. 1-octadecanoyl-sn-glycerol 3-phosphate O-acyltransferase (n-C18:0), EC 2.3.1.51
   H+ + Octadecanoyl-ACP + 1-octadecanoyl-sn-glycerol 3-phosphate -> ACP + 1,2-dioctadecanoyl-sn-glycerol 3-phosphate  (cytosol)
   Genes: NODE_2_502499_501771

56. Phosphatidate phosphatase (n-C18:0), EC 3.1.3.4
   H2O + 1,2-dioctadecanoyl-sn-glycerol 3-phosphate -> Phosphate + H+ + 1,2-Diacyl-sn-glycerol dioctadecanoyl  (cytosol)
   Genes: NODE_1_671867_672616

57. Phospholipase A2 (phosphatidate, n-C18:0) (periplasm), EC 3.1.1.4
   H2O + 1,2-dioctadecanoyl-sn-glycerol 3-phosphate -> 2 H+ + 1-octadecanoyl-sn-glycerol 3-phosphate + ocdca  (cytosol)
   Genes: NODE_32_56561_57385 or NODE_43_31233_30364

58. stearoyl-1-acylglycerol-3-phosphate O-acyltransferase, EC 2.3.1.51
   H+ + strcoa + 1-octadecanoyl-sn-glycerol 3-phosphate -> CoA + 1,2-dioctadecanoyl-sn-glycerol 3-phosphate  (cytosol)
   Genes: NODE_2_502499_501771

59. glycerol-3-phosphate acyltransferase (C18:1), EC 2.3.1.15
   H+ + Glycerol-3-phosphate + Octadecenoyl-ACP -> ACP + 1-octadec-11-enoyl-sn-glycerol 3-phosphate  (cytosol)
   Genes: NODE_2_530012_530599 or NODE_7_41924_39516

60. 1-octadec-7-enoyl-sn-glycerol 3-phosphate O-acyltransferase (n-C18:1), EC 2.3.1.51
   Octadecenoyl-ACP + 1-octadec-11-enoyl-sn-glycerol 3-phosphate -> ACP + 1,2-dioctadec-11-enoyl-sn-glycerol 3-phosphate  (cytosol)
   Genes: NODE_2_502499_501771

61. Phosphatidate phosphatase (n-C18:1), EC 3.1.3.4
   H2O + 1,2-dioctadec-11-enoyl-sn-glycerol 3-phosphate -> Phosphate + H+ + 1,2-Diacyl-sn-glycerol dioctadec-11-enoyl  (cytosol)
   Genes: NODE_1_671867_672616

62. Phospholipase A2 (phosphatidate, n-C18:1) (periplasm), EC 3.1.1.4
   H2O + 1,2-dioctadec-11-enoyl-sn-glycerol 3-phosphate -> H+ + 1-octadec-11-enoyl-sn-glycerol 3-phosphate + octadecenoate  (cytosol)
   Genes: NODE_32_56561_57385 or NODE_43_31233_30364

63. myristoyl-glycerol-3-phosphate O-acyltransferase, EC 2.3.1.15
   Glycerol-3-phosphate + Myristoyl-CoA -> CoA + 1-tetradecanoyl-sn-glycerol 3-phosphate  (cytosol)
   Genes: NODE_2_530012_530599 or NODE_7_41924_39516

64. acyl-CoA:sn-glycerol-3-phosphate 1-O-acyltransferase, EC 2.3.1.15
   Glycerol-3-phosphate + strcoa -> CoA + 1-octadecanoyl-sn-glycerol 3-phosphate  (cytosol)
   Genes: NODE_2_530012_530599 or NODE_7_41924_39516

65. isoheptadecanoyl-glycerol-3-phosphate O-acyltransferase, EC 2.3.1.15
   Glycerol-3-phosphate + fa11coa -> CoA + 1-isoheptadecanoyl-sn-glycerol 3-phosphate  (cytosol)
   Genes: NODE_2_530012_530599 or NODE_7_41924_39516

66. isoheptadecanoyl-1-acylglycerol-3-phosphate O-acyltransferase, EC 2.3.1.51
   fa11coa + 1-isoheptadecanoyl-sn-glycerol 3-phosphate -> H+ + CoA + 1,2-diisoheptadecanoyl-sn-glycerol 3-phosphate  (cytosol)
   Genes: NODE_2_502499_501771

67. isoheptadecanoyl-phosphatidic acid phosphatase, EC 3.1.3.4
   H2O + 1,2-diisoheptadecanoyl-sn-glycerol 3-phosphate -> Phosphate + H+ + 1,2-Diisoheptadecanoyl-sn-glycerol  (cytosol)
   Genes: NODE_1_671867_672616

68. anteisoheptadecanoyl-glycerol-3-phosphate O-acyltransferase, EC 2.3.1.15
   Glycerol-3-phosphate + fa12coa -> CoA + 1-anteisoheptadecanoyl-sn-glycerol 3-phosphate  (cytosol)
   Genes: NODE_2_530012_530599 or NODE_7_41924_39516

69. anteisoheptadecanoyl-1-acylglycerol-3-phosphate O-acyltransferase, EC 2.3.1.51
   fa12coa + 1-anteisoheptadecanoyl-sn-glycerol 3-phosphate -> H+ + CoA + 1,2-dianteisoheptadecanoyl-sn-glycerol 3-phosphate  (cytosol)
   Genes: NODE_2_502499_501771

70. anteisoheptadecanoyl-phosphatidic acid phosphatase, EC 3.1.3.4
   H2O + 1,2-dianteisoheptadecanoyl-sn-glycerol 3-phosphate -> Phosphate + H+ + 1,2-Dianteisoheptadecanoyl-sn-glycerol  (cytosol)
   Genes: NODE_1_671867_672616

71. isotetradecanoyl-glycerol-3-phosphate O-acyltransferase, EC 2.3.1.15
   Glycerol-3-phosphate + fa1coa -> CoA + 1-isotetradecanoyl-sn-glycerol 3-phosphate  (cytosol)
   Genes: NODE_2_530012_530599 or NODE_7_41924_39516

72. isotetradecanoyl-1-acylglycerol-3-phosphate O-acyltransferase, EC 2.3.1.51
   fa1coa + 1-isotetradecanoyl-sn-glycerol 3-phosphate -> H+ + CoA + 1,2-diisotetradecanoyl-sn-glycerol 3-phosphate  (cytosol)
   Genes: NODE_2_502499_501771

73. isotetradecanoyl-phosphatidic acid phosphatase, EC 3.1.3.4
   H2O + 1,2-diisotetradecanoyl-sn-glycerol 3-phosphate -> Phosphate + H+ + 1,2-Diisotetradecanoyl-sn-glycerol  (cytosol)
   Genes: NODE_1_671867_672616

74. isopentadecanoyl-glycerol-3-phosphate O-acyltransferase, EC 2.3.1.15
   Glycerol-3-phosphate + fa3coa -> CoA + 1-isopentadecanoyl-sn-glycerol 3-phosphate  (cytosol)
   Genes: NODE_2_530012_530599 or NODE_7_41924_39516

75. isopentadecanoyl-1-acylglycerol-3-phosphate O-acyltransferase, EC 2.3.1.51
   fa3coa + 1-isopentadecanoyl-sn-glycerol 3-phosphate -> H+ + CoA + 1,2-diisopentadecanoyl-sn-glycerol 3-phosphate  (cytosol)
   Genes: NODE_2_502499_501771

76. isopentadecanoyl-phosphatidic acid phosphatase, EC 3.1.3.4
   H2O + 1,2-diisopentadecanoyl-sn-glycerol 3-phosphate -> Phosphate + H+ + 1,2-Diisopentadecanoyl-sn-glycerol  (cytosol)
   Genes: NODE_1_671867_672616

77. anteisopentadecanoyl-glycerol-3-phosphate O-acyltransferase, EC 2.3.1.15
   Glycerol-3-phosphate + fa4coa -> CoA + 1-anteisopentadecanoyl-sn-glycerol 3-phosphate  (cytosol)
   Genes: NODE_2_530012_530599 or NODE_7_41924_39516

78. anteisopentadecanoyl-1-acylglycerol-3-phosphate O-acyltransferase, EC 2.3.1.51
   fa4coa + 1-anteisopentadecanoyl-sn-glycerol 3-phosphate -> H+ + CoA + 1,2-dianteisopentadecanoyl-sn-glycerol 3-phosphate  (cytosol)
   Genes: NODE_2_502499_501771

79. anteisopentadecanoyl-phosphatidic acid phosphatase, EC 3.1.3.4
   H2O + 1,2-dianteisopentadecanoyl-sn-glycerol 3-phosphate -> Phosphate + H+ + 1,2-Dianteisopentadecanoyl-sn-glycerol  (cytosol)
   Genes: NODE_1_671867_672616

80. isohexadecanoyl-glycerol-3-phosphate O-acyltransferase, EC 2.3.1.15
   Glycerol-3-phosphate + fa6coa -> CoA + 1-isohexadecanoyl-sn-glycerol 3-phosphate  (cytosol)
   Genes: NODE_2_530012_530599 or NODE_7_41924_39516

81. isohexadecanoyl-1-acylglycerol-3-phosphate O-acyltransferase, EC 2.3.1.51
   fa6coa + 1-isohexadecanoyl-sn-glycerol 3-phosphate -> H+ + CoA + 1,2-diisohexadecanoyl-sn-glycerol 3-phosphate  (cytosol)
   Genes: NODE_2_502499_501771

82. isohexadecanoyl-phosphatidic acid phosphatase, EC 3.1.3.4
   H2O + 1,2-diisohexadecanoyl-sn-glycerol 3-phosphate -> Phosphate + H+ + 1,2-Diisohexadecanoyl-sn-glycerol  (cytosol)
   Genes: NODE_1_671867_672616

Genes: NODE_1_671867_672616, NODE_32_56561_57385, NODE_43_31233_30364, NODE_2_502499_501771, NODE_2_530012_530599, NODE_7_41924_39516

Subsystem: anandamide biosynthesis II